Urea cycle/amino group metabolism in an organism or community that the file does not name
Subsystem of Renz2020 - GEM of Human alveolar macrophage with SARS-CoV-2 (MSBIDynamics/HMPV-Host-VBOF), a genome-scale metabolic model of an organism or community that the file does not name. It holds 16 reactions.
The model file names no subsystems; reactions are grouped by the subsystem or pathway that their identifiers have in BiGG, VMH, KEGG or MetaCyc, so a group may be only a fragment of its pathway.

1. N acetyl g glutamyl phosphate reductase  irreversible  mitochondrial (AGPRim), EC 1.2.1.38
   N-Acetyl-L-glutamyl 5-phosphate + H+ + NADPH => N-Acetyl-L-glutamate 5-semialdehyde + NADP+ + Phosphate  (mitochondrion)

2. Arginase (ARGN), EC 3.5.3.1
   arg-L + H2O => Ornithine + Urea CH4N2O  (cytoplasm)

3. Glycine amidinotransferase (c) (GLYAMDTRc), EC 2.1.4.1
   arg-L + Glycine <=> Guanidinoacetate + Ornithine  (cytoplasm)

4. Guanidinoacetate N-methyltransferase (c) (GACMTRc), EC 2.1.1.2
   S-Adenosyl-L-methionine + Guanidinoacetate <=> S-Adenosyl-L-homocysteine + Creatine cytosol + H+  (cytoplasm)

5. ATP Creatine kinase (c) (CKc), EC 2.7.3.2
   ATP + Creatine cytosol <=> ADP + Phosphocreatine  (cytoplasm)

6. Creatine transport to/from mitochondria via diffusion (CREATtmdiffir)
   Creatine cytosol [cytoplasm] => Creatine cytosol [mitochondrion]

7. ATP Creatine kinase (CK), EC 2.7.3.2
   ATP + Creatine cytosol <=> ADP + Phosphocreatine  (mitochondrion)

8. Phosphocreatine transport to/from mitochondria via diffusion (PCREATtmdiffir)
   Phosphocreatine [mitochondrion] => Phosphocreatine [cytoplasm]

9. Urea transport via diffusion (UREAtm)
   Urea CH4N2O [cytoplasm] <=> Urea CH4N2O [mitochondrion]

10. Arginase (m) (ARGNm), EC 3.5.3.1
   arg-L + H2O => Ornithine + Urea CH4N2O  (mitochondrion)

11. Ornithine carbamoyltransferase, irreversible (OCBTm), EC 2.1.3.3
   Carbamoyl phosphate + Ornithine => citr-L + H+ + Phosphate  (mitochondrion)

12. L-Ornithine:2-oxo-acid aminotransferase (ORNTArm), EC 2.6.1.13
   2-Oxoglutarate + Ornithine <=> glu-L + L-Glutamate 5-semialdehyde  (mitochondrion)

13. Glutamate 5-kinase (m) (GLU5Km), EC 2.7.2.11
   ATP + glu-L => ADP + L-Glutamate 5-phosphate  (mitochondrion)

14. Glutamate-5-semialdehyde dehydrogenase, mitochondria (G5SDym), EC 1.2.1.41
   L-Glutamate 5-phosphate + H+ + NADPH => L-Glutamate 5-semialdehyde + NADP+ + Phosphate  (mitochondrion)

15. HCO3 equilibration reaction (HCO3Em), EC 4.2.1.1
   CO2 + H2O <=> H+ + Bicarbonate  (mitochondrion)

16. Spermine synthase (SPRMS), EC 2.5.1.16, 2.5.1.22
   S-Adenosylmethioninamine + Spermidine => 5-Methylthioadenosine + H+ + Spermine  (cytoplasm)